Transport in an organism or community that the file does not name (part 47 of 47)
Subsystem of consensus_com (YunliEricHsieh/IMIC), a genome-scale metabolic model of an organism or community that the file does not name. It holds 9948 reactions and 4651 genes.
The model file names no subsystems; reactions are grouped by the subsystem or pathway that their identifiers have in BiGG, VMH, KEGG or MetaCyc, so a group may be only a fragment of its pathway.

9810. MNXR104645_c4
   MNXM1949 [extracellular space] + H2O [cytosol_4] + MNXM3 [cytosol_4] => MNXM1 [cytosol_4] + MNXM9 [cytosol_4] + MNXM40333 [cytosol_4] + MNXM1949 [cytosol_4]
   Genes: HLX46_RS12345

9811. MNXR159494_e11
   Lysine-glutamine-glycine tripeptide [extracellular space] + H2O [cytosol_11] + MNXM3 [cytosol_11] => MNXM1 [cytosol_11] + MNXM40333 [cytosol_11] + MNXM9 [cytosol_11] + MNXM1093318 [cytosol_11]
   Genes: HRD57_01900

9812. MNXR188341_e11
   Maltohexaose [extracellular space] + H2O [cytosol_11] + MNXM3 [cytosol_11] => MNXM1 [cytosol_11] + MNXM40333 [cytosol_11] + MNXM9 [cytosol_11] + MNXM1093344 [cytosol_11]
   Genes: HRD57_01645

9813. MNXR188349_e11
   Maltotriose [extracellular space] + H2O [cytosol_11] + MNXM3 [cytosol_11] => MNXM1 [cytosol_11] + MNXM40333 [cytosol_11] + MNXM9 [cytosol_11] + MNXM1104527 [cytosol_11]
   Genes: HRD57_01645

9814. MNXR189551_e11
   MNXM1106045 [extracellular space] + H2O [cytosol_11] + MNXM3 [cytosol_11] => MNXM1 [cytosol_11] + MNXM40333 [cytosol_11] + MNXM9 [cytosol_11] + MNXM1106045 [cytosol_11]
   Genes: HRD57_01390

9815. MNXR138592_e11
   MNXM2245 [extracellular space] + H2O [cytosol_11] + MNXM3 [cytosol_11] => MNXM1 [cytosol_11] + MNXM40333 [cytosol_11] + MNXM9 [cytosol_11] + MNXM2245 [cytosol_11]
   Genes: HRD57_01390

9816. MNXR101487_e11
   L-methionine R-oxide [extracellular space] + H2O [cytosol_11] + MNXM3 [cytosol_11] => MNXM1 [cytosol_11] + MNXM40333 [cytosol_11] + MNXM9 [cytosol_11] + MNXM8825 [cytosol_11]
   Genes: HRD57_01380

9817. MNXR189550_e11
   L Methionine S oxide [extracellular space] + H2O [cytosol_11] + MNXM3 [cytosol_11] => MNXM1 [cytosol_11] + MNXM40333 [cytosol_11] + MNXM9 [cytosol_11] + MNXM1106044 [cytosol_11]
   Genes: HRD57_01380

9818. MNXR159762_e11
   Sodium [extracellular space] + H2O [cytosol_11] + MNXM3 [cytosol_11] => MNXM1 [cytosol_11] + MNXM40333 [cytosol_11] + MNXM9 [cytosol_11] + MNXM27 [cytosol_11]
   Genes: HRD57_01440

9819. MNXR102304_e11
   H2O [cytosol_11] + MNXM3 [cytosol_11] + MNXM90509 [cytosol_11] => 1,2-didodecanoyl-sn-glycerol 3-phosphate [extracellular space] + MNXM1 [cytosol_11] + MNXM40333 [cytosol_11] + MNXM9 [cytosol_11]
   Genes: HRD57_03705 or HRD57_01910

9820. MNXR145876_e11
   H2O [cytosol_11] + MNXM3 [cytosol_11] + MNXM737414 [cytosol_11] => 1,2-ditetradecanoyl-sn-glycerol 3-phosphate [extracellular space] + MNXM1 [cytosol_11] + MNXM40333 [cytosol_11] + MNXM9 [cytosol_11]
   Genes: HRD57_03705 or HRD57_01910

9821. MNXR102306_e11
   H2O [cytosol_11] + MNXM3 [cytosol_11] + MNXM90512 [cytosol_11] => 1,2-ditetradec-7-enoyl-sn-glycerol 3-phosphate [extracellular space] + MNXM1 [cytosol_11] + MNXM40333 [cytosol_11] + MNXM9 [cytosol_11]
   Genes: HRD57_03705 or HRD57_01910

9822. MNXR145879_e11
   H2O [cytosol_11] + MNXM3 [cytosol_11] + MNXM731668 [cytosol_11] => 1,2-dihexadecanoyl-sn-glycerol 3-phosphate [extracellular space] + MNXM1 [cytosol_11] + MNXM40333 [cytosol_11] + MNXM9 [cytosol_11]
   Genes: HRD57_03705 or HRD57_01910

9823. MNXR102308_e11
   H2O [cytosol_11] + MNXM3 [cytosol_11] + MNXM90510 [cytosol_11] => 1,2-dihexadec-9-enoyl-sn-glycerol 3-phosphate [extracellular space] + MNXM1 [cytosol_11] + MNXM40333 [cytosol_11] + MNXM9 [cytosol_11]
   Genes: HRD57_03705 or HRD57_01910

9824. MNXR145880_e11
   H2O [cytosol_11] + MNXM3 [cytosol_11] + MNXM737489 [cytosol_11] => 1,2-dioctadecanoyl-sn-glycerol 3-phosphate [extracellular space] + MNXM1 [cytosol_11] + MNXM40333 [cytosol_11] + MNXM9 [cytosol_11]
   Genes: HRD57_03705 or HRD57_01910

9825. MNXR102310_e11
   H2O [cytosol_11] + MNXM3 [cytosol_11] + MNXM90511 [cytosol_11] => 1,2-dioctadec-11-enoyl-sn-glycerol 3-phosphate [extracellular space] + MNXM1 [cytosol_11] + MNXM40333 [cytosol_11] + MNXM9 [cytosol_11]
   Genes: HRD57_03705 or HRD57_01910

9826. MNXR102441_e11
   H2O [cytosol_11] + MNXM3 [cytosol_11] + MNXM733471 [cytosol_11] => Phosphatidylethanolamine (didodecanoyl, n-C12:0) [extracellular space] + MNXM1 [cytosol_11] + MNXM40333 [cytosol_11] + MNXM9 [cytosol_11]
   Genes: HRD57_03705 or HRD57_01910

9827. MNXR102443_e11
   H2O [cytosol_11] + MNXM3 [cytosol_11] + MNXM3693 [cytosol_11] => Phosphatidylethanolamine (ditetradec-7-enoyl, n-C14:1) [extracellular space] + MNXM1 [cytosol_11] + MNXM40333 [cytosol_11] + MNXM9 [cytosol_11]
   Genes: HRD57_03705 or HRD57_01910

9828. MNXR102445_e11
   H2O [cytosol_11] + MNXM3 [cytosol_11] + MNXM739592 [cytosol_11] => Phosphatidylethanolamine (dihexadec-9enoyl, n-C16:1) [extracellular space] + MNXM1 [cytosol_11] + MNXM40333 [cytosol_11] + MNXM9 [cytosol_11]
   Genes: HRD57_03705 or HRD57_01910

9829. MNXR160497_e11
   Phenethylamine [extracellular space] + H2O [cytosol_11] + MNXM3 [cytosol_11] => MNXM1 [cytosol_11] + MNXM40333 [cytosol_11] + MNXM9 [cytosol_11] + MNXM660 [cytosol_11]
   Genes: HRD57_03700

9830. MNXR102516_e11
   H2O [cytosol_11] + MNXM3 [cytosol_11] + MNXM1771 [cytosol_11] => Phosphatidylglycerol (didodecanoyl, n-C12:0) [extracellular space] + MNXM1 [cytosol_11] + MNXM40333 [cytosol_11] + MNXM9 [cytosol_11]
   Genes: HRD57_03705 or HRD57_01910

9831. MNXR102517_e11
   H2O [cytosol_11] + MNXM3 [cytosol_11] + MNXM737417 [cytosol_11] => Phosphatidylglycerol (ditetradecanoyl, n-C14:0) [extracellular space] + MNXM1 [cytosol_11] + MNXM40333 [cytosol_11] + MNXM9 [cytosol_11]
   Genes: HRD57_03705 or HRD57_01910

9832. MNXR102518_e11
   H2O [cytosol_11] + MNXM3 [cytosol_11] + MNXM2029 [cytosol_11] => Phosphatidylglycerol (ditetradec-7-enoyl, n-C14:1) [extracellular space] + MNXM1 [cytosol_11] + MNXM40333 [cytosol_11] + MNXM9 [cytosol_11]
   Genes: HRD57_03705 or HRD57_01910

9833. MNXR145954_e11
   H2O [cytosol_11] + MNXM3 [cytosol_11] + MNXM734041 [cytosol_11] => Phosphatidylglycerol (dihexadecanoyl, n-C16:0) [extracellular space] + MNXM1 [cytosol_11] + MNXM40333 [cytosol_11] + MNXM9 [cytosol_11]
   Genes: HRD57_03705 or HRD57_01910

9834. MNXR145956_e11
   H2O [cytosol_11] + MNXM3 [cytosol_11] + MNXM739991 [cytosol_11] => Phosphatidylglycerol (dihexadec-9-enoyl, n-C16:1) [extracellular space] + MNXM1 [cytosol_11] + MNXM40333 [cytosol_11] + MNXM9 [cytosol_11]
   Genes: HRD57_03705 or HRD57_01910

9835. MNXR145958_e11
   H2O [cytosol_11] + MNXM3 [cytosol_11] + MNXM737492 [cytosol_11] => Phosphatidylglycerol (dioctadecanoyl, n-C18:0) [extracellular space] + MNXM1 [cytosol_11] + MNXM40333 [cytosol_11] + MNXM9 [cytosol_11]
   Genes: HRD57_03705 or HRD57_01910

9836. MNXR102524_e11
   H2O [cytosol_11] + MNXM3 [cytosol_11] + MNXM731815 [cytosol_11] => Phosphatidylglycerol (dioctadec-11-enoyl, n-C18:1) [extracellular space] + MNXM1 [cytosol_11] + MNXM40333 [cytosol_11] + MNXM9 [cytosol_11]
   Genes: HRD57_03705 or HRD57_01910

9837. MNXR102550_e11
   H2O [cytosol_11] + MNXM3 [cytosol_11] + MNXM5266 [cytosol_11] => Phosphatidylglycerophosphate (didodecanoyl, n-C12:0) [extracellular space] + MNXM1 [cytosol_11] + MNXM40333 [cytosol_11] + MNXM9 [cytosol_11]
   Genes: HRD57_03705 or HRD57_01910

9838. MNXR102551_e11
   H2O [cytosol_11] + MNXM3 [cytosol_11] + MNXM5272 [cytosol_11] => Phosphatidylglycerophosphate (ditetradecanoyl, n-C14:0) [extracellular space] + MNXM1 [cytosol_11] + MNXM40333 [cytosol_11] + MNXM9 [cytosol_11]
   Genes: HRD57_03705 or HRD57_01910

9839. MNXR102552_e11
   H2O [cytosol_11] + MNXM3 [cytosol_11] + MNXM5271 [cytosol_11] => Phosphatidylglycerophosphate (ditetradec-7-enoyl, n-C14:1) [extracellular space] + MNXM1 [cytosol_11] + MNXM40333 [cytosol_11] + MNXM9 [cytosol_11]
   Genes: HRD57_03705 or HRD57_01910

9840. MNXR145974_e11
   H2O [cytosol_11] + MNXM3 [cytosol_11] + MNXM734044 [cytosol_11] => Phosphatidylglycerophosphate (dihexadecanoyl, n-C16:0) [extracellular space] + MNXM1 [cytosol_11] + MNXM40333 [cytosol_11] + MNXM9 [cytosol_11]
   Genes: HRD57_03705 or HRD57_01910

9841. MNXR145976_e11
   H2O [cytosol_11] + MNXM3 [cytosol_11] + MNXM739994 [cytosol_11] => Phosphatidylglycerophosphate (dihexadec-9-enoyl, n-C16:1) [extracellular space] + MNXM1 [cytosol_11] + MNXM40333 [cytosol_11] + MNXM9 [cytosol_11]
   Genes: HRD57_03705 or HRD57_01910

9842. MNXR145978_e11
   H2O [cytosol_11] + MNXM3 [cytosol_11] + MNXM739997 [cytosol_11] => Phosphatidylglycerophosphate (dioctadecanoyl, n-C18:0) [extracellular space] + MNXM1 [cytosol_11] + MNXM40333 [cytosol_11] + MNXM9 [cytosol_11]
   Genes: HRD57_03705 or HRD57_01910

9843. MNXR102558_e11
   H2O [cytosol_11] + MNXM3 [cytosol_11] + MNXM5269 [cytosol_11] => Phosphatidylglycerophosphate (dioctadec-11-enoyl, n-C18:1) [extracellular space] + MNXM1 [cytosol_11] + MNXM40333 [cytosol_11] + MNXM9 [cytosol_11]
   Genes: HRD57_03705 or HRD57_01910

9844. MNXR102870_e11
   Phosphate [extracellular space] + H2O [cytosol_11] + MNXM3 [cytosol_11] => MNXM1 [cytosol_11] + MNXM40333 [cytosol_11] + 2 MNXM9 [cytosol_11]
   Genes: HRD57_07595 or HRD57_07620 or (HRD57_07595 and HRD57_07620 and HRD57_07625 and HRD57_07635 and HRD57_07630)

9845. MNXR103111_e11
   Diphosphate [extracellular space] + H2O [cytosol_11] + MNXM3 [cytosol_11] => MNXM1 [cytosol_11] + MNXM40333 [cytosol_11] + MNXM9 [cytosol_11] + MNXM11 [cytosol_11]
   Genes: HRD57_07595 and HRD57_07620 and HRD57_07625 and HRD57_07635 and HRD57_07630

9846. MNXR162342_e11
   Proline-histidine-glutamine tripeptide [extracellular space] + H2O [cytosol_11] + MNXM3 [cytosol_11] => MNXM1 [cytosol_11] + MNXM40333 [cytosol_11] + MNXM9 [cytosol_11] + MNXM1094047 [cytosol_11]
   Genes: HRD57_01695 and HRD57_01700 and HRD57_01705 and HRD57_01710 and HRD57_01685

9847. MNXR104256_e11
   Salmochelin-S4-Fe-III [extracellular space] + H2O [cytosol_11] + MNXM3 [cytosol_11] => MNXM1 [cytosol_11] + MNXM40333 [cytosol_11] + MNXM9 [cytosol_11] + MNXM146231 [cytosol_11]
   Genes: HRD57_04215

9848. MNXR104260_e11
   H2O [cytosol_11] + MNXM3 [cytosol_11] + MNXM145924 [cytosol_11] => Salmochelin-S4 [extracellular space] + MNXM1 [cytosol_11] + MNXM40333 [cytosol_11] + MNXM9 [cytosol_11]
   Genes: HRD57_01815

9849. MNXR162653_e11
   Serine-glutamine-glycine tripeptide [extracellular space] + H2O [cytosol_11] + MNXM3 [cytosol_11] => MNXM1 [cytosol_11] + MNXM40333 [cytosol_11] + MNXM9 [cytosol_11] + MNXM1094117 [cytosol_11]
   Genes: HRD57_01900 or (HRD57_01695 and HRD57_01700 and HRD57_01705 and HRD57_01710 and HRD57_01685)

9850. MNXR162683_e11
   H2O [cytosol_11] + MNXM3 [cytosol_11] + MNXM1105063 [cytosol_11] => MNXM1105063 [extracellular space] + MNXM1 [cytosol_11] + MNXM40333 [cytosol_11] + MNXM9 [cytosol_11]
   Genes: HRD57_09050

9851. MNXR162684_e11
   MNXM1093258 [extracellular space] + H2O [cytosol_11] + MNXM3 [cytosol_11] => MNXM1 [cytosol_11] + MNXM40333 [cytosol_11] + MNXM9 [cytosol_11] + MNXM726711 [cytosol_11] + MNXM1094149 [cytosol_11]
   Genes: HRD57_09050

9852. MNXR157121_e11
   MNXM1094149 [cytosol_11] => MNXM1094149 [extracellular space]

9853. MNXR162685_e11
   MNXM1093257 [extracellular space] + H2O [cytosol_11] + MNXM3 [cytosol_11] => MNXM1 [cytosol_11] + MNXM40333 [cytosol_11] + MNXM9 [cytosol_11] + MNXM726711 [cytosol_11] + MNXM1105063 [cytosol_11]
   Genes: HRD57_09050

9854. MNXR146188_c11
   H2O [cytosol_11] + MNXM3 [cytosol_11] + MNXM733828 [cytosol_11] => Puromycin-e0 [extracellular space] + MNXM1 [cytosol_11] + MNXM40333 [cytosol_11] + MNXM9 [cytosol_11]
   Genes: HRD57_01790 or HRD57_02410 or HRD57_03705 or HRD57_01905 or HRD57_01910 and HRD57_05330

9855. MNXR188353_c11
   Maltotetraose [extracellular space] + H2O [cytosol_11] + MNXM3 [cytosol_11] => MNXM1 [cytosol_11] + MNXM40333 [cytosol_11] + MNXM9 [cytosol_11] + MNXM1104617 [cytosol_11]
   Genes: HRD57_01645

9856. MNXR136339_c11
   H2O [cytosol_11] + MNXM3 [cytosol_11] + MNXM19009 [cytosol_11] => Pb-e0 [extracellular space] + MNXM1 [cytosol_11] + MNXM40333 [cytosol_11] + MNXM9 [cytosol_11]
   Genes: HRD57_04775

9857. MNXR145505_c11
   Maltoheptaose [extracellular space] + H2O [cytosol_11] + MNXM3 [cytosol_11] => MNXM1 [cytosol_11] + MNXM40333 [cytosol_11] + MNXM9 [cytosol_11] + MNXM1104130 [cytosol_11]
   Genes: HRD57_01645

9858. MNXR136506_c11
   Maltodextrin-e0 [extracellular space] + H2O [cytosol_11] + MNXM3 [cytosol_11] => MNXM1 [cytosol_11] + MNXM40333 [cytosol_11] + MNXM9 [cytosol_11] + MNXM727746 [cytosol_11]
   Genes: HRD57_01645

9859. rxn90005_c11
   beta-Lactose-e0 [extracellular space] + H2O [cytosol_11] + MNXM3 [cytosol_11] => MNXM1 [cytosol_11] + MNXM40333 [cytosol_11] + MNXM9 [cytosol_11] + MNXM734837 [cytosol_11]
   Genes: HRD57_01645

9860. rxn90009_c11
   Lacto-N-biose-e0 [extracellular space] + H2O [cytosol_11] + MNXM3 [cytosol_11] => MNXM1 [cytosol_11] + MNXM40333 [cytosol_11] + MNXM9 [cytosol_11] + MNXM1106995 [cytosol_11]
   Genes: HRD57_01645

9861. MNXR99887_e3
   Sn-Glycero-3-phospho-1-inositol [extracellular space] + H2O [cytosol_3] + MNXM3 [cytosol_3] => MNXM1 [cytosol_3] + MNXM9 [cytosol_3] + MNXM40333 [cytosol_3] + MNXM1517 [cytosol_3]
   Genes: HLX45_14290 or (HLX45_10220 and HLX45_10230) or (HLX45_10230 and HLX45_14290)

9862. MNXR153699_e3
   Glycerophosphoserine [extracellular space] + H2O [cytosol_3] + MNXM3 [cytosol_3] => MNXM1 [cytosol_3] + MNXM9 [cytosol_3] + MNXM40333 [cytosol_3] + MNXM741693 [cytosol_3]
   Genes: HLX45_14290 or (HLX45_10220 and HLX45_10230) or (HLX45_10230 and HLX45_14290)

9863. MNXR100279_e3
   H2O [cytosol_3] + MNXM3 [cytosol_3] + MNXM146530 [extracellular space] => MNXM1 [cytosol_3] + MNXM9 [cytosol_3] + MNXM40333 [cytosol_3] + MNXM146530 [cytosol_3]

9864. MNXR100280_e3
   H2O [cytosol_3] + MNXM3 [cytosol_3] + MNXM146529 [extracellular space] => MNXM1 [cytosol_3] + MNXM9 [cytosol_3] + MNXM40333 [cytosol_3] + MNXM146529 [cytosol_3]

9865. MNXR157862_e3
   Gly-Cys [extracellular space] + H2O [cytosol_3] + MNXM3 [cytosol_3] => MNXM9 [cytosol_3] + MNXM40333 [cytosol_3] + MNXM1093058 [cytosol_3]
   Genes: HLX45_01310

9866. MNXR157865_e3
   Gly-Gln [extracellular space] + H2O [cytosol_3] + MNXM3 [cytosol_3] => MNXM1 [cytosol_3] + MNXM9 [cytosol_3] + MNXM40333 [cytosol_3] + MNXM1093059 [cytosol_3]
   Genes: HLX45_01310

9867. MNXR157867_e3
   Glycine-glycine-glutamine tripeptide [extracellular space] + H2O [cytosol_3] + MNXM3 [cytosol_3] => MNXM1 [cytosol_3] + MNXM9 [cytosol_3] + MNXM40333 [cytosol_3] + MNXM1093069 [cytosol_3]
   Genes: HLX45_01310

9868. MNXR157873_e3
   Gly-Leu [extracellular space] + H2O [cytosol_3] + MNXM3 [cytosol_3] => MNXM9 [cytosol_3] + MNXM40333 [cytosol_3] + MNXM1093060 [cytosol_3]
   Genes: HLX45_01310

9869. MNXR157879_e3
   Gly-Met [extracellular space] + H2O [cytosol_3] + MNXM3 [cytosol_3] => MNXM1 [cytosol_3] + MNXM9 [cytosol_3] + MNXM40333 [cytosol_3] + MNXM1093061 [cytosol_3]
   Genes: HLX45_01310

9870. MNXR157883_e3
   Gly-Phe [extracellular space] + H2O [cytosol_3] + MNXM3 [cytosol_3] => MNXM9 [cytosol_3] + MNXM40333 [cytosol_3] + MNXM1093062 [cytosol_3]
   Genes: HLX45_01310

9871. MNXR157889_e3
   Gly-Tyr [extracellular space] + H2O [cytosol_3] + MNXM3 [cytosol_3] => MNXM9 [cytosol_3] + MNXM40333 [cytosol_3] + MNXM1093063 [cytosol_3]
   Genes: HLX45_01310

9872. MNXR100620_e3
   MNXM11814 [extracellular space] + H2O [cytosol_3] + MNXM3 [cytosol_3] => MNXM1 [cytosol_3] + MNXM9 [cytosol_3] + MNXM40333 [cytosol_3] + MNXM11814 [cytosol_3]
   Genes: HLX45_08235

9873. MNXR101033_e3
   MNXM713 [extracellular space] + H2O [cytosol_3] + MNXM3 [cytosol_3] => MNXM1 [cytosol_3] + MNXM9 [cytosol_3] + MNXM40333 [cytosol_3] + MNXM713 [cytosol_3]
   Genes: HLX45_08235

9874. MNXR101099_e3
   MNXM732732 [extracellular space] + H2O [cytosol_3] + MNXM3 [cytosol_3] => MNXM1 [cytosol_3] + MNXM9 [cytosol_3] + MNXM40333 [cytosol_3] + MNXM732732 [cytosol_3]

9875. MNXR159494_e3
   Lysine-glutamine-glycine tripeptide [extracellular space] + H2O [cytosol_3] + MNXM3 [cytosol_3] => MNXM1 [cytosol_3] + MNXM9 [cytosol_3] + MNXM40333 [cytosol_3] + MNXM1093318 [cytosol_3]
   Genes: HLX45_01310

9876. MNXR145505_e3
   Maltoheptaose [extracellular space] + H2O [cytosol_3] + MNXM3 [cytosol_3] => MNXM1 [cytosol_3] + MNXM9 [cytosol_3] + MNXM40333 [cytosol_3] + MNXM1104130 [cytosol_3]
   Genes: HLX45_14290

9877. MNXR188341_e3
   Maltohexaose [extracellular space] + H2O [cytosol_3] + MNXM3 [cytosol_3] => MNXM1 [cytosol_3] + MNXM9 [cytosol_3] + MNXM40333 [cytosol_3] + MNXM1093344 [cytosol_3]
   Genes: HLX45_12355

9878. MNXR188349_e3
   Maltotriose [extracellular space] + H2O [cytosol_3] + MNXM3 [cytosol_3] => MNXM1 [cytosol_3] + MNXM9 [cytosol_3] + MNXM40333 [cytosol_3] + MNXM1104527 [cytosol_3]
   Genes: HLX45_12355

9879. MNXR189551_e3
   MNXM1106045 [extracellular space] + H2O [cytosol_3] + MNXM3 [cytosol_3] => MNXM1 [cytosol_3] + MNXM9 [cytosol_3] + MNXM40333 [cytosol_3] + MNXM1106045 [cytosol_3]
   Genes: HLX45_01745

9880. MNXR138592_e3
   MNXM2245 [extracellular space] + H2O [cytosol_3] + MNXM3 [cytosol_3] => MNXM1 [cytosol_3] + MNXM9 [cytosol_3] + MNXM40333 [cytosol_3] + MNXM2245 [cytosol_3]
   Genes: HLX45_01745

9881. MNXR101487_e3
   L-methionine R-oxide [extracellular space] + H2O [cytosol_3] + MNXM3 [cytosol_3] => MNXM1 [cytosol_3] + MNXM9 [cytosol_3] + MNXM40333 [cytosol_3] + MNXM8825 [cytosol_3]
   Genes: HLX45_07125 or (HLX45_01735 and HLX45_01740 and HLX45_01745)

9882. MNXR189550_e3
   L Methionine S oxide [extracellular space] + H2O [cytosol_3] + MNXM3 [cytosol_3] => MNXM1 [cytosol_3] + MNXM9 [cytosol_3] + MNXM40333 [cytosol_3] + MNXM1106044 [cytosol_3]
   Genes: HLX45_07125 or (HLX45_01735 and HLX45_01740 and HLX45_01745)

9883. MNXR101741_e3
   Methanesulfonate [extracellular space] + H2O [cytosol_3] + MNXM3 [cytosol_3] => MNXM1 [cytosol_3] + MNXM9 [cytosol_3] + MNXM40333 [cytosol_3] + MNXM1485 [cytosol_3]
   Genes: HLX45_08235

9884. MNXR159762_e3
   Sodium [extracellular space] + H2O [cytosol_3] + MNXM3 [cytosol_3] => MNXM1 [cytosol_3] + MNXM9 [cytosol_3] + MNXM40333 [cytosol_3] + MNXM27 [cytosol_3]
   Genes: HLX45_05790

9885. MNXR102304_e3
   H2O [cytosol_3] + MNXM3 [cytosol_3] + MNXM90509 [cytosol_3] => 1,2-didodecanoyl-sn-glycerol 3-phosphate [extracellular space] + MNXM1 [cytosol_3] + MNXM9 [cytosol_3] + MNXM40333 [cytosol_3]
   Genes: HLX45_03780 or HLX45_08760 or HLX45_11005

9886. MNXR145876_e3
   H2O [cytosol_3] + MNXM3 [cytosol_3] + MNXM737414 [cytosol_3] => 1,2-ditetradecanoyl-sn-glycerol 3-phosphate [extracellular space] + MNXM1 [cytosol_3] + MNXM9 [cytosol_3] + MNXM40333 [cytosol_3]
   Genes: HLX45_03780 or HLX45_11005

9887. MNXR102306_e3
   H2O [cytosol_3] + MNXM3 [cytosol_3] + MNXM90512 [cytosol_3] => 1,2-ditetradec-7-enoyl-sn-glycerol 3-phosphate [extracellular space] + MNXM1 [cytosol_3] + MNXM9 [cytosol_3] + MNXM40333 [cytosol_3]
   Genes: HLX45_03780 or HLX45_11005

9888. MNXR145879_e3
   H2O [cytosol_3] + MNXM3 [cytosol_3] + MNXM731668 [cytosol_3] => 1,2-dihexadecanoyl-sn-glycerol 3-phosphate [extracellular space] + MNXM1 [cytosol_3] + MNXM9 [cytosol_3] + MNXM40333 [cytosol_3]
   Genes: HLX45_03780 or HLX45_08760 or HLX45_11005

9889. MNXR102308_e3
   H2O [cytosol_3] + MNXM3 [cytosol_3] + MNXM90510 [cytosol_3] => 1,2-dihexadec-9-enoyl-sn-glycerol 3-phosphate [extracellular space] + MNXM1 [cytosol_3] + MNXM9 [cytosol_3] + MNXM40333 [cytosol_3]
   Genes: HLX45_03780 or HLX45_08760 or HLX45_11005

9890. MNXR145880_e3
   H2O [cytosol_3] + MNXM3 [cytosol_3] + MNXM737489 [cytosol_3] => 1,2-dioctadecanoyl-sn-glycerol 3-phosphate [extracellular space] + MNXM1 [cytosol_3] + MNXM9 [cytosol_3] + MNXM40333 [cytosol_3]
   Genes: HLX45_03780 or HLX45_08760 or HLX45_11005

9891. MNXR102310_e3
   H2O [cytosol_3] + MNXM3 [cytosol_3] + MNXM90511 [cytosol_3] => 1,2-dioctadec-11-enoyl-sn-glycerol 3-phosphate [extracellular space] + MNXM1 [cytosol_3] + MNXM9 [cytosol_3] + MNXM40333 [cytosol_3]
   Genes: HLX45_03780 or HLX45_08760 or HLX45_11005

9892. MNXR102441_e3
   H2O [cytosol_3] + MNXM3 [cytosol_3] + MNXM733471 [cytosol_3] => Phosphatidylethanolamine (didodecanoyl, n-C12:0) [extracellular space] + MNXM1 [cytosol_3] + MNXM9 [cytosol_3] + MNXM40333 [cytosol_3]
   Genes: HLX45_03780 or HLX45_08760 or HLX45_11005

9893. MNXR102443_e3
   H2O [cytosol_3] + MNXM3 [cytosol_3] + MNXM3693 [cytosol_3] => Phosphatidylethanolamine (ditetradec-7-enoyl, n-C14:1) [extracellular space] + MNXM1 [cytosol_3] + MNXM9 [cytosol_3] + MNXM40333 [cytosol_3]
   Genes: HLX45_03780 or HLX45_08760 or HLX45_11005

9894. MNXR102445_e3
   H2O [cytosol_3] + MNXM3 [cytosol_3] + MNXM739592 [cytosol_3] => Phosphatidylethanolamine (dihexadec-9enoyl, n-C16:1) [extracellular space] + MNXM1 [cytosol_3] + MNXM9 [cytosol_3] + MNXM40333 [cytosol_3]
   Genes: HLX45_03780 or HLX45_08760 or HLX45_11005

9895. MNXR102516_e3
   H2O [cytosol_3] + MNXM3 [cytosol_3] + MNXM1771 [cytosol_3] => Phosphatidylglycerol (didodecanoyl, n-C12:0) [extracellular space] + MNXM1 [cytosol_3] + MNXM9 [cytosol_3] + MNXM40333 [cytosol_3]
   Genes: HLX45_03780 or HLX45_08760 or HLX45_11005

9896. MNXR102517_e3
   H2O [cytosol_3] + MNXM3 [cytosol_3] + MNXM737417 [cytosol_3] => Phosphatidylglycerol (ditetradecanoyl, n-C14:0) [extracellular space] + MNXM1 [cytosol_3] + MNXM9 [cytosol_3] + MNXM40333 [cytosol_3]
   Genes: HLX45_03780 or HLX45_08760 or HLX45_11005

9897. MNXR102518_e3
   H2O [cytosol_3] + MNXM3 [cytosol_3] + MNXM2029 [cytosol_3] => Phosphatidylglycerol (ditetradec-7-enoyl, n-C14:1) [extracellular space] + MNXM1 [cytosol_3] + MNXM9 [cytosol_3] + MNXM40333 [cytosol_3]
   Genes: HLX45_03780 or HLX45_08760 or HLX45_11005

9898. MNXR145954_e3
   H2O [cytosol_3] + MNXM3 [cytosol_3] + MNXM734041 [cytosol_3] => Phosphatidylglycerol (dihexadecanoyl, n-C16:0) [extracellular space] + MNXM1 [cytosol_3] + MNXM9 [cytosol_3] + MNXM40333 [cytosol_3]
   Genes: HLX45_03780 or HLX45_08760 or HLX45_11005

9899. MNXR145956_e3
   H2O [cytosol_3] + MNXM3 [cytosol_3] + MNXM739991 [cytosol_3] => Phosphatidylglycerol (dihexadec-9-enoyl, n-C16:1) [extracellular space] + MNXM1 [cytosol_3] + MNXM9 [cytosol_3] + MNXM40333 [cytosol_3]
   Genes: HLX45_03780 or HLX45_08760 or HLX45_11005

9900. MNXR145958_e3
   H2O [cytosol_3] + MNXM3 [cytosol_3] + MNXM737492 [cytosol_3] => Phosphatidylglycerol (dioctadecanoyl, n-C18:0) [extracellular space] + MNXM1 [cytosol_3] + MNXM9 [cytosol_3] + MNXM40333 [cytosol_3]
   Genes: HLX45_03780 or HLX45_08760 or HLX45_11005

9901. MNXR102524_e3
   H2O [cytosol_3] + MNXM3 [cytosol_3] + MNXM731815 [cytosol_3] => Phosphatidylglycerol (dioctadec-11-enoyl, n-C18:1) [extracellular space] + MNXM1 [cytosol_3] + MNXM9 [cytosol_3] + MNXM40333 [cytosol_3]
   Genes: HLX45_03780 or HLX45_08760 or HLX45_11005

9902. MNXR102550_e3
   H2O [cytosol_3] + MNXM3 [cytosol_3] + MNXM5266 [cytosol_3] => Phosphatidylglycerophosphate (didodecanoyl, n-C12:0) [extracellular space] + MNXM1 [cytosol_3] + MNXM9 [cytosol_3] + MNXM40333 [cytosol_3]
   Genes: HLX45_03780 or HLX45_08760 or HLX45_11005

9903. MNXR102551_e3
   H2O [cytosol_3] + MNXM3 [cytosol_3] + MNXM5272 [cytosol_3] => Phosphatidylglycerophosphate (ditetradecanoyl, n-C14:0) [extracellular space] + MNXM1 [cytosol_3] + MNXM9 [cytosol_3] + MNXM40333 [cytosol_3]
   Genes: HLX45_03780 or HLX45_08760 or HLX45_11005

9904. MNXR102552_e3
   H2O [cytosol_3] + MNXM3 [cytosol_3] + MNXM5271 [cytosol_3] => Phosphatidylglycerophosphate (ditetradec-7-enoyl, n-C14:1) [extracellular space] + MNXM1 [cytosol_3] + MNXM9 [cytosol_3] + MNXM40333 [cytosol_3]
   Genes: HLX45_03780 or HLX45_08760 or HLX45_11005

9905. MNXR145974_e3
   H2O [cytosol_3] + MNXM3 [cytosol_3] + MNXM734044 [cytosol_3] => Phosphatidylglycerophosphate (dihexadecanoyl, n-C16:0) [extracellular space] + MNXM1 [cytosol_3] + MNXM9 [cytosol_3] + MNXM40333 [cytosol_3]
   Genes: HLX45_03780 or HLX45_08760 or HLX45_11005

9906. MNXR145976_e3
   H2O [cytosol_3] + MNXM3 [cytosol_3] + MNXM739994 [cytosol_3] => Phosphatidylglycerophosphate (dihexadec-9-enoyl, n-C16:1) [extracellular space] + MNXM1 [cytosol_3] + MNXM9 [cytosol_3] + MNXM40333 [cytosol_3]
   Genes: HLX45_03780 or HLX45_08760 or HLX45_11005

9907. MNXR145978_e3
   H2O [cytosol_3] + MNXM3 [cytosol_3] + MNXM739997 [cytosol_3] => Phosphatidylglycerophosphate (dioctadecanoyl, n-C18:0) [extracellular space] + MNXM1 [cytosol_3] + MNXM9 [cytosol_3] + MNXM40333 [cytosol_3]
   Genes: HLX45_03780 or HLX45_08760 or HLX45_11005

9908. MNXR102558_e3
   H2O [cytosol_3] + MNXM3 [cytosol_3] + MNXM5269 [cytosol_3] => Phosphatidylglycerophosphate (dioctadec-11-enoyl, n-C18:1) [extracellular space] + MNXM1 [cytosol_3] + MNXM9 [cytosol_3] + MNXM40333 [cytosol_3]
   Genes: HLX45_03780 or HLX45_08760 or HLX45_11005

9909. MNXR102870_e3
   Phosphate [extracellular space] + H2O [cytosol_3] + MNXM3 [cytosol_3] => MNXM1 [cytosol_3] + 2 MNXM9 [cytosol_3] + MNXM40333 [cytosol_3]
   Genes: HLX45_02955 or HLX45_04530 or HLX45_04535 or HLX45_04540 or HLX45_04545 or (HLX45_00455 and HLX45_00460 and HLX45_00465 and HLX45_00470)

9910. MNXR162342_e3
   Proline-histidine-glutamine tripeptide [extracellular space] + H2O [cytosol_3] + MNXM3 [cytosol_3] => MNXM1 [cytosol_3] + MNXM9 [cytosol_3] + MNXM40333 [cytosol_3] + MNXM1094047 [cytosol_3]
   Genes: HLX45_06515 and HLX45_06525 and HLX45_06530 and HLX45_06535 and HLX45_07870

9911. MNXR104256_e3
   Salmochelin-S4-Fe-III [extracellular space] + H2O [cytosol_3] + MNXM3 [cytosol_3] => MNXM1 [cytosol_3] + MNXM9 [cytosol_3] + MNXM40333 [cytosol_3] + MNXM146231 [cytosol_3]
   Genes: HLX45_15050

9912. MNXR104260_e3
   H2O [cytosol_3] + MNXM3 [cytosol_3] + MNXM145924 [cytosol_3] => Salmochelin-S4 [extracellular space] + MNXM1 [cytosol_3] + MNXM9 [cytosol_3] + MNXM40333 [cytosol_3]

9913. MNXR162653_e3
   Serine-glutamine-glycine tripeptide [extracellular space] + H2O [cytosol_3] + MNXM3 [cytosol_3] => MNXM1 [cytosol_3] + MNXM9 [cytosol_3] + MNXM40333 [cytosol_3] + MNXM1094117 [cytosol_3]
   Genes: HLX45_01310 or (HLX45_06515 and HLX45_06525 and HLX45_06530 and HLX45_06535 and HLX45_07870)

9914. MNXR162683_e3
   H2O [cytosol_3] + MNXM3 [cytosol_3] + MNXM1105063 [cytosol_3] => MNXM1105063 [extracellular space] + MNXM1 [cytosol_3] + MNXM9 [cytosol_3] + MNXM40333 [cytosol_3]
   Genes: HLX45_15050

9915. MNXR162684_e3
   MNXM1093258 [extracellular space] + H2O [cytosol_3] + MNXM3 [cytosol_3] => MNXM1 [cytosol_3] + MNXM9 [cytosol_3] + MNXM40333 [cytosol_3] + MNXM726711 [cytosol_3] + MNXM1094149 [cytosol_3]
   Genes: HLX45_15050

9916. MNXR157121_e3
   MNXM1094149 [cytosol_3] => MNXM1094149 [extracellular space]
   Genes: HLX45_15245

9917. MNXR162685_e3
   MNXM1093257 [extracellular space] + H2O [cytosol_3] + MNXM3 [cytosol_3] => MNXM1 [cytosol_3] + MNXM9 [cytosol_3] + MNXM40333 [cytosol_3] + MNXM726711 [cytosol_3] + MNXM1105063 [cytosol_3]
   Genes: HLX45_15050

9918. MNXR157120_e3
   MNXM1105063 [cytosol_3] => MNXM1105063 [extracellular space]
   Genes: HLX45_03535

9919. MNXR191202_e3
   H2O [cytosol_3] + MNXM3 [cytosol_3] + MNXM1106798 [extracellular space] => MNXM1 [cytosol_3] + MNXM9 [cytosol_3] + MNXM40333 [cytosol_3] + MNXM1106798 [cytosol_3]

9920. MNXR105251_e3
   MNXM146654 [extracellular space] + H2O [cytosol_3] + MNXM3 [cytosol_3] => MNXM1 [cytosol_3] + MNXM9 [cytosol_3] + MNXM40333 [cytosol_3] + MNXM146654 [cytosol_3]
   Genes: HLX45_07865 and HLX45_07870

9921. MNXR105252_e3
   H2O [cytosol_3] + MNXM3 [cytosol_3] + MNXM741545 [extracellular space] => MNXM1 [cytosol_3] + MNXM9 [cytosol_3] + MNXM40333 [cytosol_3] + MNXM741545 [cytosol_3]

9922. MNXR105297_e3
   Pentanesulfonate [extracellular space] + H2O [cytosol_3] + MNXM3 [cytosol_3] => MNXM1 [cytosol_3] + MNXM9 [cytosol_3] + MNXM40333 [cytosol_3] + MNXM73204 [cytosol_3]
   Genes: HLX45_14650 and HLX45_14660

9923. MNXR146188_c3
   H2O [cytosol_3] + MNXM3 [cytosol_3] + MNXM733828 [cytosol_3] => Puromycin-e0 [extracellular space] + MNXM1 [cytosol_3] + MNXM9 [cytosol_3] + MNXM40333 [cytosol_3]
   Genes: HLX45_00785 or HLX45_08755 or HLX45_11005 and HLX45_00790 or HLX45_01750 or HLX45_03780 or HLX45_03785 or HLX45_08760 or HLX45_10250 and HLX45_04080

9924. MNXR188353_c3
   Maltotetraose [extracellular space] + H2O [cytosol_3] + MNXM3 [cytosol_3] => MNXM1 [cytosol_3] + MNXM9 [cytosol_3] + MNXM40333 [cytosol_3] + MNXM1104617 [cytosol_3]
   Genes: HLX45_12355

9925. MNXR136339_c3
   H2O [cytosol_3] + MNXM3 [cytosol_3] + MNXM19009 [cytosol_3] => Pb-e0 [extracellular space] + MNXM1 [cytosol_3] + MNXM9 [cytosol_3] + MNXM40333 [cytosol_3]
   Genes: HLX45_05670 or HLX45_08590 or HLX45_10470

9926. MNXR136506_c3
   Maltodextrin-e0 [extracellular space] + H2O [cytosol_3] + MNXM3 [cytosol_3] => MNXM1 [cytosol_3] + MNXM9 [cytosol_3] + MNXM40333 [cytosol_3] + MNXM727746 [cytosol_3]
   Genes: HLX45_12355

9927. rxn90005_c3
   beta-Lactose-e0 [extracellular space] + H2O [cytosol_3] + MNXM3 [cytosol_3] => MNXM1 [cytosol_3] + MNXM9 [cytosol_3] + MNXM40333 [cytosol_3] + MNXM734837 [cytosol_3]
   Genes: HLX45_00355 or HLX45_12355

9928. rxn90009_c3
   Lacto-N-biose-e0 [extracellular space] + H2O [cytosol_3] + MNXM3 [cytosol_3] => MNXM1 [cytosol_3] + MNXM9 [cytosol_3] + MNXM40333 [cytosol_3] + MNXM1106995 [cytosol_3]
   Genes: HLX45_00355 or HLX45_12355

9929. MNXR97475_c3
   MNXM15783 [extracellular space] + H2O [cytosol_3] + MNXM3 [cytosol_3] => MNXM1 [cytosol_3] + MNXM9 [cytosol_3] + MNXM40333 [cytosol_3] + MNXM15783 [cytosol_3]
   Genes: HLX45_11630 or HLX45_01410

9930. MNXR97478_c3
   MNXM8264 [extracellular space] + H2O [cytosol_3] + MNXM3 [cytosol_3] => MNXM1 [cytosol_3] + MNXM9 [cytosol_3] + MNXM40333 [cytosol_3] + MNXM8264 [cytosol_3]
   Genes: HLX45_11630 or HLX45_01410

9931. MNXR97469_c3
   MNXM55287 [extracellular space] + H2O [cytosol_3] + MNXM3 [cytosol_3] => MNXM1 [cytosol_3] + MNXM9 [cytosol_3] + MNXM40333 [cytosol_3] + MNXM55287 [cytosol_3]
   Genes: HLX45_11630 or HLX45_01410

9932. MNXR97977_c3
   MNXM7343 [extracellular space] + H2O [cytosol_3] + MNXM3 [cytosol_3] => MNXM1 [cytosol_3] + MNXM9 [cytosol_3] + MNXM40333 [cytosol_3] + MNXM7343 [cytosol_3]
   Genes: HLX45_14655 or HLX45_14650 or HLX45_14660

9933. MNXR144822_c3
   MNXM739791 [extracellular space] + H2O [cytosol_3] + MNXM3 [cytosol_3] => MNXM1 [cytosol_3] + MNXM9 [cytosol_3] + MNXM40333 [cytosol_3] + MNXM739791 [cytosol_3]
   Genes: HLX45_11630 or HLX45_01410

9934. MNXR134809_c3
   Butyro-betaine [extracellular space] + H2O [cytosol_3] + MNXM3 [cytosol_3] => MNXM1 [cytosol_3] + MNXM9 [cytosol_3] + MNXM40333 [cytosol_3] + MNXM16413 [cytosol_3]
   Genes: HLX45_00710 and HLX45_00705 and HLX45_06200 and HLX45_06195

9935. MNXR137158_c3
   Gly-Cys [extracellular space] + H2O [cytosol_3] + MNXM3 [cytosol_3] => MNXM1 [cytosol_3] + MNXM9 [cytosol_3] + MNXM40333 [cytosol_3] + MNXM737701 [cytosol_3]
   Genes: HLX45_11630 or HLX45_01410 or HLX45_04560 and HLX45_07870 or HLX45_07865 and HLX45_06515 and HLX45_04565

9936. MNXR97480_c3
   MNXM55276 [extracellular space] + H2O [cytosol_3] + MNXM3 [cytosol_3] => MNXM1 [cytosol_3] + MNXM9 [cytosol_3] + MNXM40333 [cytosol_3] + MNXM55276 [cytosol_3]
   Genes: HLX45_11630 or HLX45_01410

9937. MNXR190764_c3
   MNXM1104738 [extracellular space] + H2O [cytosol_3] + MNXM3 [cytosol_3] => MNXM1 [cytosol_3] + MNXM9 [cytosol_3] + MNXM40333 [cytosol_3] + MNXM1104738 [cytosol_3]
   Genes: HLX45_00440

9938. MNXR100880_c3
   MNXM1630 [extracellular space] + H2O [cytosol_3] + MNXM3 [cytosol_3] => MNXM1 [cytosol_3] + MNXM9 [cytosol_3] + MNXM40333 [cytosol_3] + MNXM1630 [cytosol_3]
   Genes: HLX45_14655 or HLX45_14650 or HLX45_14660

9939. MNXR137161_c3
   MNXM740896 [extracellular space] + H2O [cytosol_3] + MNXM3 [cytosol_3] => MNXM1 [cytosol_3] + MNXM9 [cytosol_3] + MNXM40333 [cytosol_3] + MNXM740896 [cytosol_3]
   Genes: HLX45_11630 or HLX45_01410

9940. MNXR153367_c3
   MNXM729872 [extracellular space] + H2O [cytosol_3] + MNXM3 [cytosol_3] => MNXM1 [cytosol_3] + MNXM9 [cytosol_3] + MNXM40333 [cytosol_3] + MNXM729872 [cytosol_3]
   Genes: HLX45_11630 or HLX45_01410

9941. MNXR152139_c3
   MNXM731366 [extracellular space] + H2O [cytosol_3] + MNXM3 [cytosol_3] => MNXM1 [cytosol_3] + MNXM9 [cytosol_3] + MNXM40333 [cytosol_3] + MNXM731366 [cytosol_3]
   Genes: HLX45_11630 or HLX45_01410

9942. MNXR145681_c3
   MNXM734847 [extracellular space] + H2O [cytosol_3] + MNXM3 [cytosol_3] => MNXM1 [cytosol_3] + MNXM9 [cytosol_3] + MNXM40333 [cytosol_3] + MNXM734847 [cytosol_3]
   Genes: HLX45_14655

9943. MNXR104645_c3
   MNXM1949 [extracellular space] + H2O [cytosol_3] + MNXM3 [cytosol_3] => MNXM1 [cytosol_3] + MNXM9 [cytosol_3] + MNXM40333 [cytosol_3] + MNXM1949 [cytosol_3]
   Genes: HLX45_14655 or HLX45_14650 or HLX45_14660

9944. MNXR137159_c3
   MNXM126241 [extracellular space] + H2O [cytosol_3] + MNXM3 [cytosol_3] => MNXM1 [cytosol_3] + MNXM9 [cytosol_3] + MNXM40333 [cytosol_3] + MNXM126241 [cytosol_3]
   Genes: HLX45_11630 or HLX45_01410

9945. MNXR125940_c3
   Vitamin B12 [extracellular space] + H2O [cytosol_3] + MNXM3 [cytosol_3] => MNXM1 [cytosol_3] + MNXM9 [cytosol_3] + MNXM40333 [cytosol_3] + MNXM736797 [cytosol_3]
   Genes: HLX45_00440 or HLX45_15050 and HLX45_11435 or HLX45_15045 and HLX45_11440 or HLX45_11445 and HLX45_15055

9946. MNXR97473_c3
   MNXM40495 [extracellular space] + H2O [cytosol_3] + MNXM3 [cytosol_3] => MNXM1 [cytosol_3] + MNXM9 [cytosol_3] + MNXM40333 [cytosol_3] + MNXM40495 [cytosol_3]
   Genes: HLX45_11630 or HLX45_01410

9947. MNXR127034_c3
   MNXM40496 [extracellular space] + H2O [cytosol_3] + MNXM3 [cytosol_3] => MNXM1 [cytosol_3] + MNXM9 [cytosol_3] + MNXM40333 [cytosol_3] + MNXM40496 [cytosol_3]
   Genes: HLX45_11630 or HLX45_01410

9948. MNXR152879_c3
   Calomide [extracellular space] + H2O [cytosol_3] + MNXM3 [cytosol_3] => MNXM1 [cytosol_3] + MNXM9 [cytosol_3] + MNXM40333 [cytosol_3] + MNXM1104551 [cytosol_3]
   Genes: HLX45_11445 and HLX45_15055 or HLX45_00440 or HLX45_15045 and HLX45_11440 or HLX45_15050 and HLX45_11435